Pathway: Folate transport and metabolism - Xanthomonas sp. CFBP 8445
KEGG pathway xab04981
Organism: Xanthomonas sp. CFBP 8445 (Prokaryotes > Bacteria > other Gammaproteobacteria > Xanthomonas)
Genes are placed on KEGG's reference pathway by orthology. The organism may not use every step.
Only part of this genome's gene assignments is listed here.
Class: Organismal Systems > Digestive system

Genes
  mmuM (NUG21_14090): homocysteine S-methyltransferase [K00547; EC 2.1.1.10]
